One subsystem of Lactobacillus crispatus strain VMC7 (Tjmoutinho/Lactobacillus), a genome-scale metabolic model of Lactobacillus crispatus: 4 reactions and 6 genes.
The model file names no subsystems; reactions are grouped by the subsystem or pathway that their identifiers have in BiGG, VMH, KEGG or MetaCyc, so a group may be only a fragment of its pathway.

1. Palmitoyl-CoA:retinol O-acyltransferase, EC 2.3.1.76
   Palmitoyl-CoA + Retinol ⇌ CoA + Retinol palmitate  (cytosol)
   Genes: 47770__SBML_DOT SBML_DOT__peg_._1249

2. Acyl-CoA:retinol O-acyltransferase, EC 2.3.1.76
   Retinol + Acyl-CoA ⇌ CoA + H+ + Retinyl ester  (cytosol)
   Genes: 47770__SBML_DOT SBML_DOT__peg_._1249

3. Retinol:NAD+ oxidoreductase, EC 1.1.1.1, 1.1.1.105
   NAD + Retinol ⇌ NADH + H+ + Retinal  (cytosol)
   Genes: 47770__SBML_DOT SBML_DOT__peg_._225 or 47770__SBML_DOT SBML_DOT__peg_._471 or 47770__SBML_DOT SBML_DOT__peg_._472 or 47770__SBML_DOT SBML_DOT__peg_._805

4. Palmitoyl-CoA:retinol O-acyltransferase, EC 2.3.1.76
   Palmitoyl-CoA + 11-cis-Retinol ⇌ CoA + 11-cis-Retinyl palmitate  (cytosol)
   Genes: 47770__SBML_DOT SBML_DOT__peg_._1249

Subsystem: Retinol metabolism